Path2Models BMID000000142611: Porphyrin and chlorophyll metabolism
Organism: Chlamydia trachomatis L2b/UCH-2
13 reactions and 20 genes.
The model assigns no subsystems; reactions are grouped by the KEGG pathway of their KEGG reaction, so a group may be only a fragment of its pathway. Arrows are two-way because the pipeline did not curate directions.

1. protoheme ferro-lyase (protoporphyrin-forming) (MNXR55401_i), EC 4.99.1.1
   2 H(+) + heme b <=> Fe(2+) + Protoporphyrin  (intracellular)
   Genes: L2BUCH2_00509 or MetaCyc_GJU4_515_MONOMER

2. protoporphyrinogen-IX:oxygen oxidoreductase (MNXR56673_i), EC 1.3.3.4
   3 hydrogen peroxide + Protoporphyrin <=> protoporphyrinogen(2-) + 3 dioxygen  (intracellular)
   Genes: L2BUCH2_00789 or MetaCyc_GJU4_790_MONOMER

3. Coproporphyrinogen:oxygen oxidoreductase(decarboxylating) (MNXR1272_i), EC 1.3.3.3
   2 H(+) + dioxygen + coproporphyrinogen III(4-) <=> 2 CO(2) + 2 H2O + protoporphyrinogen(2-)  (intracellular)
   Genes: L2BUCH2_00054 or L2BUCH2_00790 or MetaCyc_GJU4_791_MONOMER

4. coproporphyrinogen-III:S-adenosyl-L-methionine oxidoreductase(decarboxylating) (MNXR1273_i), EC 1.3.99.22
   2 CO(2) + 2 5'-deoxyadenosine + protoporphyrinogen(2-) + 2 L-methionine zwitterion <=> 2 S-adenosyl-L-methionine + coproporphyrinogen III(4-)  (intracellular)
   Genes: L2BUCH2_00054 or L2BUCH2_00790 or MetaCyc_GJU4_55_MONOMER

5. Uroporphyrinogen-III carboxy-lyase (MNXR5288_i), EC 4.1.1.37
   4 H(+) + uroporphyrinogen III(8-) <=> 4 CO(2) + coproporphyrinogen III(4-)  (intracellular)
   Genes: L2BUCH2_00791 or MetaCyc_GJU4_792_MONOMER

6. Uroporphyrinogen I carboxy-lyase (MNXR5289_i), EC 4.1.1.37
   4 H(+) + uroporphyrinogen I <=> 4 CO(2) + coproporphyrinogen I  (intracellular)
   Genes: L2BUCH2_00791 or MetaCyc_GJU4_792_MONOMER

7. protoporphyrinogen IX:menaquinone oxidoreductase (MNXR61165_i), EC 1.3.5.3
   Protoporphyrin + 3 Menaquinol <=> protoporphyrinogen(2-) + 3 Menaquinone  (intracellular)
   Genes: L2BUCH2_00789

8. Hydroxymethylbilane hydro-lyase(cyclizing) (MNXR5287_i), EC 4.2.1.75
   H2O + uroporphyrinogen III(8-) <=> preuroporphyrinogen(8-)  (intracellular)
   Genes: L2BUCH2_00451

9. porphobilinogen:(4-[2-carboxyethyl]-3-[carboxymethyl]pyrrol-2-yl)methyltransferase (hydrolysing) (MNXR2980_i), EC 2.5.1.61, 4.2.1.24, 4.3.1.8
   H2O + 4 porphobilinogen(1-) <=> 4 NH4(+) + preuroporphyrinogen(8-)  (intracellular)
   Genes: L2BUCH2_00304

10. 5-aminolevulinate hydro-lyase (adding 5-aminolevulinate and cyclizing; porphobilinogen-forming) (MNXR4380_i), EC 4.2.1.24
   H(+) + 2 H2O + porphobilinogen(1-) <=> 2 5-aminolevulinate  (intracellular)
   Genes: L2BUCH2_00664 or MetaCyc_GJU4_667_MONOMER

11. (S)-4-Amino-5-oxopentanoate 4,5-aminomutase (MNXR2422_i), EC 5.4.3.8
   5-aminolevulinate <=> (S)-4-amino-5-oxopentanoic acid zwitterion  (intracellular)
   Genes: L2BUCH2_00213 or MetaCyc_GJU4_221_MONOMER

12. L-glutamate-semialdehyde: NADP+ oxidoreductase(L-glutamyl-tRNA(Glu)-forming) (MNXR48203_i), EC 1.2.1.70
   H(+) + NADPH + L-glutamyl-tRNA(Glu) <=> (S)-4-amino-5-oxopentanoic acid zwitterion + NADP(+) + tRNA(Glu)  (intracellular)
   Genes: L2BUCH2_00696 or MetaCyc_GJU4_699_MONOMER

13. L-glutamate:tRNA(Glu) ligase (AMP-forming) (MNXR48752_i), EC 6.1.1.17, 6.1.1.24
   ATP + L-glutamate + tRNA(Glu) <=> diphosphate(3-) + AMP + L-glutamyl-tRNA(Glu)  (intracellular)
   Genes: L2BUCH2_00464 or MetaCyc_GJU4_472_MONOMER